One subsystem of filtered-Reactions.tbl (DriesClose/Validation-PaRMMoSaHN), a genome-scale metabolic model of an organism or community that the file does not name: 4 reactions and 2 genes.

- NH3 + ATP + L-Glutamate => H+ + ADP + Phosphate + L-Glutamine in the cytosol. L-Glutamate:ammonia ligase (ADP-forming) (EC 6.3.1.2), encoded by KMAKEL_01125.
- L-Aspartate => NH3 + Fumarate in the cytosol. L-Aspartate ammonia-lyase (EC 4.3.1.1), encoded by KMAKEL_05965.
- NH3 + ATP + Undecaprenyl-diphospho-N-acetylmuramoyl-(N-acetylglucosamine)-L-alanyl-D-glutamyl-L-lysyl-D-alanyl-D-alanine => H+ + ADP + Phosphate + Undecaprenyl-diphospho-N-acetylmuramoyl-(N-acetylglucosamine)-L-alanyl-D-glutaminyl-L-lysyl-D-alanyl-D-alanine in the cytosol. glutamine synthetase, putative (EC 6.3.1.2), encoded by KMAKEL_01125.
- NH3 + ATP + Undecaprenyl-diphospho-N-acetylmuramoyl--N-acetylglucosamine-L-ala-D-glu-meso-2-6-diaminopimeloyl-D-ala-D-ala => H+ + ADP + Phosphate + Undecaprenyl-diphospho-N-acetylmuramoyl-(N-acetylglucosamine)-L-alanyl-D-glutaminyl-meso-2,6-diaminopimeloyl-D-alanyl-D-alanine in the cytosol. glutamine synthetase, putative (EC 6.3.1.2), encoded by KMAKEL_01125.

Subsystem: L-aspartate degradation III (anaerobic)